Degradation of aromatic compounds - Campylobacter curvus
KEGG pathway ccv01220
Organism: Campylobacter curvus (Prokaryotes > Bacteria > Campylobacterota > Campylobacter)
The steps and any description are KEGG's general ones. This genome's genes are matched to them by orthology.
Class: Pathway map

Microorganisms are known to be capable of degrading diverse chemical substances including man-made chemicals in the environment that are mostly aromatic compounds. This diagram illustrates combination patterns of reaction modules for biodegradation of aromatic compounds, consisting of three main types of ring dihydroxylation modules, followed by meta- or ortho-cleavage modules, together with an optional preprocessing module for converting methyl group to carboxyl group on the aromatic ring.

Reactions:
2-Hydroxymuconate <=> gamma-Oxalocrotonate (R03966, EC 5.3.2.6). Catalysed by 4-oxalocrotonate tautomerase: CCV52592_0859, CCV52592_1455.
2-Hydroxy-5-methyl-cis,cis-muconate <=> 2-Oxo-5-methyl-cis-muconate (R05389, EC 5.3.2.6). Catalysed by 4-oxalocrotonate tautomerase: CCV52592_0859, CCV52592_1455.
2-Carboxy-2,5-dihydro-5-oxofuran-2-acetate => 2-Oxo-2,3-dihydrofuran-5-acetate. 2-Carboxy-2,5-dihydro-5-oxofuran-2-acetate <=> 2-Oxo-2,3-dihydrofuran-5-acetate + CO2 (R03470, EC 4.1.1.44). Catalysed by 4-carboxymuconolactone decarboxylase: CCV52592_2032.
Phenol => 4-Hydroxybenzoate. 4-Hydroxybenzoate <=> Phenol + CO2 (R01238, EC 4.1.1.61). Catalysed by flavin prenyltransferase: ubiX (CCV52592_1096).
